1262974.0 (lanl/friendlyNets): superpathway of chorismate metabolism
Organism: Succinatimonas sp. CAG:777
3 reactions and 2 genes.
The model file names no subsystems; reactions are grouped by the subsystem or pathway that their identifiers have in BiGG, VMH, KEGG or MetaCyc, so a group may be only a fragment of its pathway.

- 1-4-Dihydroxy-2-naphthoate + Farnesylfarnesylgeraniol -> 2-Demethylmenaquinol 8 + CO2 + PPi in the cytosol. 1,4-dihydroxy-2-naphthoate octaprenyltransferase (EC 2.5.1.74), encoded by CCX91407.1.
- H2O + GTP -> Formate + H+ + 7,8-Dihydroneopterin 3'-triphosphate in the cytosol. GTP 7,8-8,9-dihydrolase (EC 3.5.4.16), encoded by CCX91716.1.
- S-Adenosyl-L-methionine + 2-Octaprenyl-3-methyl-5-hydroxy-6-methoxy-1,4-benzoquinone -> S-Adenosyl-homocysteine + H+ + Ubiquinol-8 in the cytosol. 5-demethylubiquinone-8 methyltransferase (EC 2.1.1.64), no gene assigned.